D-Alanine metabolism in Lacticaseibacillus rhamnosus
Subsystem of 47715.587 (emmamglass/ProbioticsAndWomensHealth), a genome-scale metabolic model of Lacticaseibacillus rhamnosus. It holds 3 reactions and 5 genes.
The model file names no subsystems; reactions are grouped by the subsystem or pathway that their identifiers have in BiGG, VMH, KEGG or MetaCyc, so a group may be only a fragment of its pathway.
The model names genes by KEGG entries, such as rrs:RoseRS_2559. These are probably homologs, not this organism's own genes.

1. ALAR (rxn38030_c), EC 5.1.1.1
   L-Alanine <-> D-Alanine  (cytosol)
   Genes: rrs:RoseRS_2559 or lro:LOCK900_2527

2. D-Alanine:poly(ribitol phosphate) ligase (AMP-forming) (rxn06227_c), EC 6.1.1.13
   D-Alanine + (Ribitol phosphate)n + ATP <-> O-D-Alanyl-poly(ribitol phosphate) + PPi + AMP + H+  (cytosol)
   Genes: lrh:LGG_00779 or lrh:LGG_00777

3. ALAALAr (rxn38070_c), EC 6.3.2.4
   ATP + 2 D-Alanine -> ADP + Phosphate + H+ + Ala-Ala  (cytosol)
   Genes: lrl:LC705_00147

Genes: lrh:LGG_00779, lrh:LGG_00777, rrs:RoseRS_2559, lro:LOCK900_2527, lrl:LC705_00147